Exopolysaccharide biosynthesis - Dehalococcoides mccartyi CBDB1
KEGG pathway deh00543
Organism: Dehalococcoides mccartyi CBDB1 (Prokaryotes > Bacteria > Chloroflexota > Dehalococcoides)
The steps and any description are KEGG's general ones. This genome's genes are matched to them by orthology.
Class: Metabolism > Glycan biosynthesis and metabolism

Extracellular polysaccharides or exopolysaccharides (EPS) are diverse macromolecules synthesized by microorganisms and secreted into the surrounding environment. Major parts of biofilms for bacterial communities are formed by exopolysaccharides, such as colonic acid, alginate, Psl polysaccharide, poly-N-acetyl-glucosamine and vibrio polysaccharide. Other examples of EPSs include amylovoran and stewartan in plant-pathogenic bacteria, as well as industrially used xanthan.

Genes
- cysE (cbdbA1678): serine O-acetyltransferase [K00640; EC 2.3.1.30]
